One subsystem of AGORA2 Salmonella enterica subsp enterica serovar Enteritidis str CDC 2010K 1729, a genome-scale metabolic model of Salmonella enterica subsp enterica serovar Enteritidis str CDC 2010K 1729, version 2.01: 7 reactions and 10 genes.

1. N-acetylglutamate synthase, EC 2.3.1.1
   Acetyl-CoA + L-glutamate → N-acetyl-L-glutamate(2-) + CoA + H+  (cytosol)
   Genes: 885383.3.4381_1.peg
   MetaNetX MNXR30582

2. Acetylornithine deacetylase, reversible, EC 3.5.1.14, 3.5.1.16
   N(2)-acetyl-L-ornithine + H2O ⇌ Acetate + Ornithine  (cytosol)
   Genes: 885383.3.2669_10.peg or 885383.3.3573_8.peg or 885383.3.4167_14.peg
   MetaNetX MNXR30607

3. ornithine carbamoyltransferase, EC 2.1.3.3
   Carbamoyl phosphate + Ornithine ⇌ L-citrulline + H+ + phosphate  (cytosol)
   Genes: 885383.3.3443_21.peg or 885383.3.3449_21.peg
   MetaNetX MNXR51003

4. Ornithine Decarboxylase, EC 4.1.1.17
   H+ + Ornithine → CO2 + Putrescine  (cytosol)
   Genes: SEEE1729_RS30380 or SEEE1729_RS45240
   Rhea 22967; KEGG R00670; MetaNetX MNXR102209

5. Spermidine Synthase, EC 2.5.1.16
   S-Adenosylmethioninamine + Putrescine → 5-Methylthioadenosine + H+ + Spermidine  (cytosol)
   Genes: SEEE1729_RS26140
   KEGG R01920; MetaNetX MNXR95860

6. N-acetyl-g-glutamyl-phosphate reductase, EC 1.2.1.38
   2-acetamido-5-oxopentanoate + NADP+ + phosphate ⇌ N-acetyl-L-gamma-glutamyl phosphate(3-) + H+ + NADPH  (cytosol)
   Genes: 885383.3.1563.peg
   MetaNetX MNXR571

7. L-Glutamate 5-Semialdehyde Dehydratase (Spontaneous)
   L-Glutamate 5-semialdehyde → 1-Pyrroline-5-carboxylate + H2O + H+  (cytosol)
   Rhea 28237; KEGG R03314; MetaNetX MNXR99897

Subsystem: Urea cycle